One subsystem of FigS1_workspace (cristalzucsd/Achromobacter_xylosoxidans), a genome-scale metabolic model of Achromobacter: 19 reactions and 23 genes.

1. Succinyl-diaminopimelate desuccinylase, EC 3.5.1.18
   N-Succinyl-LL-2,6-diaminoheptanedioate + H2O => LL-2,6-Diaminoheptanedioate + Succinate  (cytosol)
   Genes: 222.273.peg.3912

2. Diaminopimelate epimerase, EC 5.1.1.7
   LL-2,6-Diaminoheptanedioate <=> Meso-2,6-Diaminoheptanedioate  (cytosol)
   Genes: 222.273.peg.5862

3. Diaminopimelate decarboxylase, EC 4.1.1.20
   H+ + Meso-2,6-Diaminoheptanedioate => L-Lysine + CO2  (cytosol)
   Genes: 222.273.peg.3997 or 222.273.peg.5971

4. Lysine 2,3-aminomutase, EC 5.4.3.2
   L-Lysine <=> (3S)-3,6-Diaminohexanoate  (cytosol)
   Genes: 222.273.peg.2766

5. Lysine decarboxylase, EC 4.1.1.18
   H+ + L-Lysine => 1,5-Diaminopentane + CO2  (cytosol)
   Genes: 222.273.peg.5390

6. Homoserine kinase, EC 2.7.1.39
   L-Homoserine + ATP => H+ + ADP + O-Phospho-L-homoserine  (cytosol)
   Genes: 222.273.peg.2133

7. Threonine synthase, EC 4.2.3.1
   H2O + O-Phospho-L-homoserine => L-Threonine + Phosphate  (cytosol)
   Genes: 222.273.peg.1737

8. Threonine aldolase, EC 4.1.2.48, 4.1.2.5
   L-Threonine => Glycine + Acetaldehyde  (cytosol)
   Genes: 222.273.peg.16 or 222.273.peg.442 or 222.273.peg.1437

9. Succinyldiaminopimelate transaminase, EC 2.6.1.17
   2-Oxoglutarate + N-Succinyl-LL-2,6-diaminoheptanedioate <=> L-Glutamate + N-Succinyl-2-L-amino-6-oxoheptanedioate  (cytosol)
   Genes: 222.273.peg.3910

10. Aspartate kinase, EC 2.7.2.4
   L-Aspartate + ATP <=> ADP + 4-Phospho-L-aspartate  (cytosol)
   Genes: 222.273.peg.4422

11. Aspartate-semialdehyde dehydrogenase, EC 1.2.1.11
   L-Aspartate 4-semialdehyde + Phosphate + NADP+ <=> H+ + NADPH + 4-Phospho-L-aspartate  (cytosol)
   Genes: 222.273.peg.2160

12. Homoserine dehydrogenase (NADPH), EC 1.1.1.3
   L-Homoserine + NADP+ <=> H+ + L-Aspartate 4-semialdehyde + NADPH  (cytosol)
   Genes: 222.273.peg.1736 or 222.273.peg.5574

13. Dihydrodipicolinate synthase
   L-Aspartate 4-semialdehyde + Pyruvate => H+ + 2 H2O + 2,3-Dihydrodipicolinate  (cytosol)
   Genes: 222.273.peg.4477

14. Dihydrodipicolinate reductase (NADPH), EC 1.3.1.26
   H+ + NADPH + 2,3-Dihydrodipicolinate => NADP+ + 2,3,4,5-Tetrahydrodipicolinate  (cytosol)
   Genes: 222.273.peg.1148

15. Tetrahydrodipicolinate succinylase, EC 2.3.1.117
   H2O + 2,3,4,5-Tetrahydrodipicolinate + Succinyl-CoA => N-Succinyl-2-L-amino-6-oxoheptanedioate + CoA  (cytosol)
   Genes: 222.273.peg.446 or 222.273.peg.3911

16. L-allo-Threonine Aldolase
   L-Allo-threonine => Glycine + Acetaldehyde  (cytosol)
   Genes: 222.273.peg.715 or 222.273.peg.1437

17. L-allo-threonine dehydrogenase, EC 1.1.1.381
   NADP+ + L-Allo-threonine <=> H+ + L-2-Amino-3-oxobutanoate + NADPH  (cytosol)
   Genes: 222.273.peg.444

18. L-2-amino-3-oxobutanoate decarboxylation (spontaneous), EC 1.1.1.381
   H+ + L-2-Amino-3-oxobutanoate => Aminoacetone + CO2  (cytosol)
   Genes: none (spontaneous)

19. Aminopropanol dehydrogenase reversible, EC 1.1.1.75, 2.3.1.37
   H+ + Aminoacetone + NADH <=> NAD+ + 1-Aminopropan-2-ol  (cytosol)
   Genes: 222.273.peg.4282

Subsystem: Threonine and Lysine Metabolism